Methane metabolism - Endosymbiont of Euscepes postfasciatus
KEGG pathway eeu00680
Organism: Endosymbiont of Euscepes postfasciatus (Prokaryotes > Bacteria > other Gammaproteobacteria > unclassified Gammaproteobacteria)
The steps and any description are KEGG's general ones. This genome's genes are matched to them by orthology.
Only part of this genome's gene assignments is listed here.
Class: Metabolism > Energy metabolism

Methane is metabolized principally by methanotrophs and methanogens in the global carbon cycle. Methanotrophs consume methane as the only source of carbon, while methanogens produce methane as a metabolic byproduct. Methylotrophs, which are microorganisms that can obtain energy for growth by oxidizing one-carbon compounds, such as methanol and methane, are situated between methanotrophs and methanogens. Methanogens can obtain energy for growth by converting a limited number of substrates to methane under anaerobic conditions. Three types of methanogenic pathways are known: CO2 to methane, methanol to methane, and acetate to methane. Methanogens use 2-mercaptoethanesulfonate (CoM; coenzyme M) as the terminal methyl carrier in methanogenesis and have four enzymes for CoM biosynthesis. Coenzyme B-Coenzyme M heterodisulfide reductase (Hdr), requiring for the final reaction steps of methanogenic pathway, is divided into two types: cytoplasmic HdrABC in most methanogens and membrane-bound HdrED in Methanosarcina species. In methanotrophs and methyltrophs methane is oxidized to form formaldehyde, which is at the diverging point for further oxidation to CO2 for energy source and assimilation for biosynthesis. There are three pathways that convert formaldehyde to C2 or C3 compounds: serine pathway, ribulose monophosphate pathway, and xylulose monophosphate pathway. The first two pathways are found in prokaryotes and the third is found in yeast. As a special case of methylotrophs, various amines can be used as carbon sources in trimethylamine metabolism.

Reactions
- Glycine => L-Serine. 5,10-Methylenetetrahydrofolate + Glycine + H2O <=> Tetrahydrofolate + L-Serine (R00945, EC 2.1.2.1). Catalysed by glycine hydroxymethyltransferase: glyA (NAREPO1_00840).
- L-Serine => 5,10-Methylenetetrahydromethanopterin. L-Serine + 5,6,7,8-Tetrahydromethanopterin <=> 5,10-Methylenetetrahydromethanopterin + Glycine + H2O (R09099, EC 2.1.2.1). Catalysed by glycine hydroxymethyltransferase: glyA.
